Butanoate metabolism in an organism or community that the file does not name
Subsystem of tarmodelspmobe2 (hongzhonglu/AlphaGEM), a genome-scale metabolic model of an organism or community that the file does not name. It holds 5 reactions and 6 genes.

reaction | equation | compartment | EC | gene rule | PMID
(R,R)-butanediol dehydrogenase | (R,R)-2,3-butanediol + NAD <=> (R)-acetoin + H+ + NADH | cytosol | 1.1.1.4 | Q9P6I8 or P78870 | -
acetaldehyde condensation | 2 acetaldehyde => (R)-acetoin | cytosol | 4.1.1.-, 4.1.1.1, 4.1.1.43, 4.1.1.74 | Q09737 or Q9P7P6 or O42873 or Q9P7P6 or Q92345 | 12902239
(R)-Acetoin:NAD+ oxidoreductase | H+ + NADH + diacetyl => (R)-acetoin + NAD | cytosol | 1.1.1.303 | P78870 | -
Probable diacetyl reductase [(R)-acetoin forming] 2 (EC 1.1.1.303) | NAD [nucleus] + (R)-acetoin [nucleus] <=> H+ [cytosol] + diacetyl [nucleus] + NADH [nucleus] | several | 1.1.1.303 | P78870 | -
Acetoacetate:CoA ligase (AMP-forming) | ATP + coenzyme A + acetoacetate => acetoacetyl-CoA + AMP + diphosphate | cytosol | 6.2.1.16 | - | -